Tyrosine, Tryptophan, and Phenylalanine Metabolism in an organism or community that the file does not name
Subsystem of (+DemandPHBrxns)_Model (EnuhBlaise/Halomonas-elongata-Genome-Scale-Model), a genome-scale metabolic model of an organism or community that the file does not name. It holds 19 reactions and 27 genes.
The model file names no subsystems; reactions are grouped by the subsystem or pathway that their identifiers have in BiGG, VMH, KEGG or MetaCyc, so a group may be only a fragment of its pathway.

1. 3-deoxy-D-arabino-heptulosonate 7-phosphate synthetase (DDPA), EC 2.5.1.54
   D-Erythrose 4-phosphate + H2O + Phosphoenolpyruvate → 2-Dehydro-3-deoxy-D-arabino-heptonate 7-phosphate + Phosphate  (cytosol)
   Genes: fig_6666666_879901_peg_1754 or fig_6666666_879901_peg_2431

2. 3-dehydroquinate synthase (DHQS), EC 4.2.3.4
   2-Dehydro-3-deoxy-D-arabino-heptonate 7-phosphate → 3-Dehydroquinate + Phosphate  (cytosol)
   Genes: fig_6666666_879901_peg_2461

3. 3-dehydroquinate dehydratase, irreversible (DHQTi), EC 4.2.1.10
   3-Dehydroquinate → 3-Dehydroshikimate + H2O  (cytosol)
   Genes: fig_6666666_879901_peg_3292 or fig_6666666_879901_peg_414

4. Shikimate dehydrogenase (SHK3Dr), EC 1.1.1.282
   3-Dehydroshikimate + H+ + NADPH ⇌ NADP+ + Shikimate  (cytosol)
   Genes: fig_6666666_879901_peg_1427 or fig_6666666_879901_peg_3293

5. Shikimate kinase (SHKK), EC 2.7.1.71
   ATP + Shikimate → ADP + H+ + Shikimate 5-phosphate  (cytosol)
   Genes: fig_6666666_879901_peg_2460

6. 3-phosphoshikimate 1-carboxyvinyltransferase (PSCVT), EC 2.5.1.19
   Phosphoenolpyruvate + Shikimate 5-phosphate ⇌ 5-O-(1-Carboxyvinyl)-3-phosphoshikimate + Phosphate  (cytosol)
   Genes: fig_6666666_879901_peg_285

7. Chorismate synthase (CHORS), EC 4.2.3.5
   5-O-(1-Carboxyvinyl)-3-phosphoshikimate → Chorismate + Phosphate  (cytosol)
   Genes: fig_6666666_879901_peg_499

8. Anthranilate synthase (ANS), EC 4.1.3.27
   Chorismate + L-Glutamine → Anthranilate + L-Glutamate + H+ + Pyruvate  (cytosol)
   Genes: fig_6666666_879901_peg_2195 or fig_6666666_879901_peg_522 or (fig_6666666_879901_peg_521 and fig_6666666_879901_peg_522)

9. Anthranilate phosphoribosyltransferase (ANPRT), EC 2.4.2.18
   Anthranilate + 5-Phospho-alpha-D-ribose 1-diphosphate → Diphosphate + N-(5-Phospho-D-ribosyl)anthranilate  (cytosol)
   Genes: fig_6666666_879901_peg_523

10. Phosphoribosylanthranilate isomerase (irreversible) (PRAIi), EC 5.3.1.24
   N-(5-Phospho-D-ribosyl)anthranilate → 1-(2-Carboxyphenylamino)-1-deoxy-D-ribulose 5-phosphate  (cytosol)
   Genes: fig_6666666_879901_peg_85

11. Indole-3-glycerol-phosphate synthase (IGPS), EC 4.1.1.48
   1-(2-Carboxyphenylamino)-1-deoxy-D-ribulose 5-phosphate + H+ → C'-(3-Indolyl)-glycerol 3-phosphate + CO2 + H2O  (cytosol)
   Genes: fig_6666666_879901_peg_524

12. Tryptophan synthase (indoleglycerol phosphate) (TRPS1), EC 4.2.1.20
   C'-(3-Indolyl)-glycerol 3-phosphate + L-Serine → Glyceraldehyde 3-phosphate + H2O + L-Tryptophan  (cytosol)
   Genes: fig_6666666_879901_peg_84 or (fig_6666666_879901_peg_4061 and fig_6666666_879901_peg_4062)

13. Tryptophan synthase (indoleglycerol phosphate) (TRPS3), EC 4.2.1.20
   C'-(3-Indolyl)-glycerol 3-phosphate → Glyceraldehyde 3-phosphate + Indole  (cytosol)
   Genes: fig_6666666_879901_peg_4061

14. Tryptophan synthase (indole) (TRPS2), EC 4.2.1.20
   Indole + L-Serine → H2O + L-Tryptophan  (cytosol)
   Genes: fig_6666666_879901_peg_4062

15. Phenylalanine transaminase (PHETA1), EC 2.6.1.9
   2-Oxoglutarate + L-Phenylalanine ⇌ L-Glutamate + Phenylpyruvate  (cytosol)
   Genes: fig_6666666_879901_peg_1319 or fig_6666666_879901_peg_1624 or fig_6666666_879901_peg_2661 or fig_6666666_879901_peg_3597 or fig_6666666_879901_peg_69 or fig_6666666_879901_peg_753 or fig_6666666_879901_peg_935

16. Tyrosine transaminase (TYRTA), EC 2.6.1.1, 2.6.1.5, 2.6.1.57
   2-Oxoglutarate + L-Tyrosine ⇌ 3-(4-Hydroxyphenyl)pyruvate + L-Glutamate  (cytosol)
   Genes: fig_6666666_879901_peg_1319 or fig_6666666_879901_peg_1624 or fig_6666666_879901_peg_2661 or fig_6666666_879901_peg_3597 or fig_6666666_879901_peg_69

17. Chorismate mutase (CHORM), EC 5.4.99.5
   Chorismate → Prephenate  (cytosol)
   Genes: fig_6666666_879901_peg_286

18. Prephenate dehydrogenase (PPND), EC 1.3.1.12
   NAD+ + Prephenate → 3-(4-Hydroxyphenyl)pyruvate + CO2 + NADH  (cytosol)
   Genes: fig_6666666_879901_peg_285

19. Prephenate dehydratase (PPNDH), EC 4.2.1.91
   H+ + Prephenate → CO2 + H2O + Phenylpyruvate  (cytosol)
   Genes: fig_6666666_879901_peg_286